Lipopolysaccharide biosynthesis in Bacillus cereus Rock4 2
Subsystem of AGORA2 Bacillus cereus Rock4 2, a genome-scale metabolic model of Bacillus cereus Rock4 2, version 2.01. It holds 4 reactions and 6 genes.

reaction | equation | compartment | EC | gene rule | PMID
D-glycero-D-manno-heptose 1,7-bisphosphate phosphatase | D-Glycero-D-manno-heptose 1,7-bisphosphate + H2O -> D-Glycero-D-manno-heptose 1-phosphate + phosphate | cytosol | 3.1.3.82, 3.1.3.83 | BCERE0023_RS10405 | -
heptosyltransferase IV (LPS core synthesis) | ADP-L-glycero-D-manno-heptose + glucosyl-glucosyl-galactosyl-glucosyl-inner core oligosaccharide lipid A -> ADP + core oligosaccharide lipid A + H+ | cytosol | 2.4.1.56 | BCERE0023_RS27380 or BCERE0023_RS28840 | -
3-deoxy-manno-octulosonate cytidylyltransferase | CTP + 3-Deoxy-D-manno-2-octulosonate -> CMP-3-deoxy-D-manno-octulosonate + Diphosphate | cytosol | 2.7.7.38 | WP_000813592.1 or BCERE0023_RS19240 | -
dTDP-4-dehydrorhamnose reductase, reversible | dTDP-4-dehydro-6-deoxy-L-mannose(2-) + H+ + NADPH <-> dTDP-L-rhamnose + NADP+ | cytosol | 1.1.1.133 | BCERE0023_RS05990 or BCERE0023_RS05990 | -